A KEGG organism pathway
Organism: Vigna umbellata (ricebean) (Eukaryotes > Plants > Eudicots > Pea family)
Genes are placed on KEGG's reference pathway by orthology. The organism may not use every step.
Only part of this genome's gene assignments is listed here. (part 3 of 12)

## Reaction sequence 17
6. D-Glyceraldehyde 3-phosphate <=> Glycerone phosphate. Reaction R01015 (TIM, TPI), as in step 5 of reaction sequence 10.
7. Glycerone phosphate + D-Glyceraldehyde 3-phosphate <=> D-Fructose 1,6-bisphosphate. Reaction R01068 (124824572, 124828818, 124829276, 124833507, 124833509, 124834477, 124835053, 124841042), as in step 4 of reaction sequence 10.
8. D-Fructose 1,6-bisphosphate <=> D-Fructose 6-phosphate. D-Fructose 1,6-bisphosphate + H2O <=> D-Fructose 6-phosphate + Orthophosphate (R00762, EC 3.1.3.11). Catalysed by fructose-1,6-bisphosphatase I: 124822704, HCEF1 (124823440), 124832537, 124842837, 124846997.

## Reaction sequence 18 (genes listed for only part of it)
1. L-Aspartate <=> 4-Phospho-L-aspartate. ATP + L-Aspartate <=> ADP + 4-Phospho-L-aspartate (R00480, EC 2.7.2.4). Catalysed by aspartate kinase: 124841104; bifunctional aspartokinase / homoserine dehydrogenase 1: 124823890, LOC124832055 (124832055), 124839709, LOC148200923 (148200923).
2. 4-Phospho-L-aspartate <=> L-Aspartate 4-semialdehyde. L-Aspartate 4-semialdehyde + Orthophosphate + NADP+ <=> 4-Phospho-L-aspartate + NADPH + H+ (R02291, EC 1.2.1.11). Catalysed by aspartate-semialdehyde dehydrogenase: 124822302.
3. L-Aspartate 4-semialdehyde <=> L-Homoserine. L-Homoserine + NAD+ <=> L-Aspartate 4-semialdehyde + NADH + H+ (R01773, EC 1.1.1.3). Catalysed by bifunctional aspartokinase / homoserine dehydrogenase 1: 124823890, LOC124832055, 124839709, LOC148200923. Alternatively: L-Homoserine + NADP+ <=> L-Aspartate 4-semialdehyde + NADPH + H+ (R01775, EC 1.1.1.3). Catalysed by bifunctional aspartokinase / homoserine dehydrogenase 1: 124823890, LOC124832055, 124839709, LOC148200923.
4. L-Homoserine <=> O-Succinyl-L-homoserine. Reaction R01777.
5. O-Succinyl-L-homoserine <=> L-Cystathionine. O-Succinyl-L-homoserine + L-Cysteine <=> L-Cystathionine + Succinate (R03260, EC 2.5.1.48). Catalysed by cystathionine gamma-synthase: MTO1 (124828362).
6. From the product of step 3: L-Homoserine <=> O-Phospho-L-homoserine. ATP + L-Homoserine <=> ADP + O-Phospho-L-homoserine (R01771, EC 2.7.1.39). Catalysed by homoserine kinase: 124825296, HSK (124837163).
7. O-Phospho-L-homoserine <=> L-Cystathionine. O-Phospho-L-homoserine + L-Cysteine <=> L-Cystathionine + Orthophosphate (R13363, EC 2.5.1.160). Catalysed by plant cystathionine gamma-synthase: MTO1.
8. L-Cystathionine <=> L-Homocysteine. L-Cystathionine + H2O <=> L-Homocysteine + Ammonia + Pyruvate (R01286, EC 4.4.1.13). Catalysed by cysteine-S-conjugate beta-lyase: CBL (124825118).
9. L-Homocysteine <=> L-Methionine. 5-Methyltetrahydropteroyltri-L-glutamate + L-Homocysteine <=> Tetrahydropteroyltri-L-glutamate + L-Methionine (R04405, EC 2.1.1.14). Catalysed by 5-methyltetrahydropteroyltriglutamate--homocysteine methyltransferase: 124824315, ATMS1 (124834855), 124847730.

## Reaction sequence 19
1. D-Glyceraldehyde 3-phosphate + Pyruvate <=> 1-Deoxy-D-xylulose 5-phosphate. Pyruvate + D-Glyceraldehyde 3-phosphate <=> 1-Deoxy-D-xylulose 5-phosphate + CO2 (R05636, EC 2.2.1.7). Catalysed by 1-deoxy-D-xylulose-5-phosphate synthase: 124825000, 124828850, 124830406, 124839491, 124842991, 124847662.
2. 1-Deoxy-D-xylulose 5-phosphate <=> 2-C-Methyl-D-erythritol 4-phosphate. 2-C-Methyl-D-erythritol 4-phosphate + NADP+ <=> 1-Deoxy-D-xylulose 5-phosphate + NADPH + H+ (R05688, EC 1.1.1.267). Catalysed by 1-deoxy-D-xylulose-5-phosphate reductoisomerase: 124822235, 124830314.
3. 2-C-Methyl-D-erythritol 4-phosphate <=> 4-(Cytidine 5'-diphospho)-2-C-methyl-D-erythritol. 2-C-Methyl-D-erythritol 4-phosphate + CTP <=> 4-(Cytidine 5'-diphospho)-2-C-methyl-D-erythritol + Diphosphate (R05633, EC 2.7.7.60). Catalysed by 2-C-methyl-D-erythritol 4-phosphate cytidylyltransferase: 124824716.
4. 4-(Cytidine 5'-diphospho)-2-C-methyl-D-erythritol <=> 2-Phospho-4-(cytidine 5'-diphospho)-2-C-methyl-D-erythritol. 4-(Cytidine 5'-diphospho)-2-C-methyl-D-erythritol + ATP <=> 2-Phospho-4-(cytidine 5'-diphospho)-2-C-methyl-D-erythritol + ADP (R05634, EC 2.7.1.148). Catalysed by 4-diphosphocytidyl-2-C-methyl-D-erythritol kinase: 124840684, 124840685.
5. 2-Phospho-4-(cytidine 5'-diphospho)-2-C-methyl-D-erythritol <=> 2-C-Methyl-D-erythritol 2,4-cyclodiphosphate. 2-Phospho-4-(cytidine 5'-diphospho)-2-C-methyl-D-erythritol <=> 2-C-Methyl-D-erythritol 2,4-cyclodiphosphate + CMP (R05637, EC 4.6.1.12). Catalysed by 2-C-methyl-D-erythritol 2,4-cyclodiphosphate synthase: ISPF (124821343).
6. 2-C-Methyl-D-erythritol 2,4-cyclodiphosphate <=> 1-Hydroxy-2-methyl-2-butenyl 4-diphosphate. 2-C-Methyl-D-erythritol 2,4-cyclodiphosphate + 2 Reduced ferredoxin <=> 1-Hydroxy-2-methyl-2-butenyl 4-diphosphate + H2O + 2 Oxidized ferredoxin (R08689, EC 1.17.7.1). Catalysed by (E)-4-hydroxy-3-methylbut-2-enyl-diphosphate synthase: HDS (124839883). Alternatively: 1-Hydroxy-2-methyl-2-butenyl 4-diphosphate + H2O + Oxidized flavodoxin <=> 2-C-Methyl-D-erythritol 2,4-cyclodiphosphate + Reduced flavodoxin (R10859, EC 1.17.7.3). Catalysed by (E)-4-hydroxy-3-methylbut-2-enyl-diphosphate synthase: HDS.
7. 1-Hydroxy-2-methyl-2-butenyl 4-diphosphate <=> Isopentenyl diphosphate. 1-Hydroxy-2-methyl-2-butenyl 4-diphosphate + 2 Reduced ferredoxin + 2 H+ <=> Isopentenyl diphosphate + 2 Oxidized ferredoxin + H2O (R05884, EC 1.17.7.4). Catalysed by 4-hydroxy-3-methylbut-2-en-1-yl diphosphate reductase: HDR (124821793).
8. Isopentenyl diphosphate <=> Dimethylallyl diphosphate (R01123, EC 5.3.3.2). Catalysed by isopentenyl-diphosphate Delta-isomerase: 124826470.

## Reaction sequence 20
1. L-Aspartate <=> 4-Phospho-L-aspartate. Reaction R00480 (124841104, 124823890, LOC124832055, 124839709, LOC148200923), as in step 1 of reaction sequence 18.
2. 4-Phospho-L-aspartate <=> L-Aspartate 4-semialdehyde. Reaction R02291 (124822302), as in step 2 of reaction sequence 18.
3. L-Aspartate 4-semialdehyde <=> (2S,4S)-4-Hydroxy-2,3,4,5-tetrahydrodipicolinate. L-Aspartate 4-semialdehyde + Pyruvate <=> (2S,4S)-4-Hydroxy-2,3,4,5-tetrahydrodipicolinate + H2O (R10147, EC 4.3.3.7). Catalysed by 4-hydroxy-tetrahydrodipicolinate synthase: 124820425, DHDPS2 (124847893).
4. (2S,4S)-4-Hydroxy-2,3,4,5-tetrahydrodipicolinate <=> 2,3,4,5-Tetrahydrodipicolinate. 2,3,4,5-Tetrahydrodipicolinate + NAD+ + H2O <=> (2S,4S)-4-Hydroxy-2,3,4,5-tetrahydrodipicolinate + NADH + H+ (R04198, EC 1.17.1.8). Catalysed by 4-hydroxy-tetrahydrodipicolinate reductase: LOC124843552 (124843552). Alternatively: 2,3,4,5-Tetrahydrodipicolinate + NADP+ + H2O <=> (2S,4S)-4-Hydroxy-2,3,4,5-tetrahydrodipicolinate + NADPH + H+ (R04199, EC 1.17.1.8). Catalysed by 4-hydroxy-tetrahydrodipicolinate reductase: LOC124843552.
5. 2,3,4,5-Tetrahydrodipicolinate <=> LL-2,6-Diaminoheptanedioate. LL-2,6-Diaminoheptanedioate + 2-Oxoglutarate <=> 2,3,4,5-Tetrahydrodipicolinate + L-Glutamate + H2O (R07613, EC 2.6.1.83). Catalysed by LL-diaminopimelate aminotransferase: 124841667, AGD2 (124848566).
6. LL-2,6-Diaminoheptanedioate <=> meso-2,6-Diaminoheptanedioate (R02735, EC 5.1.1.7). Catalysed by diaminopimelate epimerase: 124833452.
7. meso-2,6-Diaminoheptanedioate <=> L-Lysine. meso-2,6-Diaminoheptanedioate <=> L-Lysine + CO2 (R00451, EC 4.1.1.20). Catalysed by diaminopimelate decarboxylase: 124830265.

## Reaction sequence 21
1. ADP <=> dADP. dADP + Thioredoxin disulfide + H2O <=> Thioredoxin + ADP (R02017, EC 1.17.4.1). Catalysed by ribonucleoside-diphosphate reductase subunit M1: 124846402, 124847975; ribonucleoside-diphosphate reductase subunit M2: TSO2 (124838751), RNR2A (124840764), 124842437.
2. dADP <=> dATP. ATP + dADP <=> ADP + dATP (R01137, EC 2.7.4.6). Catalysed by nucleoside-diphosphate kinase: 124824205, 124824207, NDPK2 (124837905), NDPK1 (124842696).
3. New starting compound: GDP <=> dGDP. dGDP + Thioredoxin disulfide + H2O <=> GDP + Thioredoxin (R02019, EC 1.17.4.1). Catalysed by ribonucleoside-diphosphate reductase subunit M1: 124846402, 124847975; ribonucleoside-diphosphate reductase subunit M2: TSO2, RNR2A, 124842437.
4. dGDP <=> dGTP. ATP + dGDP <=> ADP + dGTP (R01857, EC 2.7.4.6). Catalysed by nucleoside-diphosphate kinase: 124824205, 124824207, NDPK2, NDPK1.
5. New starting compound: CDP <=> dCDP. dCDP + Thioredoxin disulfide + H2O <=> Thioredoxin + CDP (R02024, EC 1.17.4.1). Catalysed by ribonucleoside-diphosphate reductase subunit M1: 124846402, 124847975; ribonucleoside-diphosphate reductase subunit M2: TSO2, RNR2A, 124842437.
6. dCDP <=> dCTP. ATP + dCDP <=> ADP + dCTP (R02326, EC 2.7.4.6). Catalysed by nucleoside-diphosphate kinase: 124824205, 124824207, NDPK2, NDPK1.
7. New starting compound: UDP <=> dUDP. dUDP + Thioredoxin disulfide + H2O <=> Thioredoxin + UDP (R02018, EC 1.17.4.1). Catalysed by ribonucleoside-diphosphate reductase subunit M1: 124846402, 124847975; ribonucleoside-diphosphate reductase subunit M2: TSO2, RNR2A, 124842437.
8. dUDP <=> dUTP. ATP + dUDP <=> ADP + dUTP (R02331, EC 2.7.4.6). Catalysed by nucleoside-diphosphate kinase: 124824205, 124824207, NDPK2, NDPK1.

## Reaction sequence 22
1. D-Fructose 6-phosphate <=> D-Mannose 6-phosphate. D-Mannose 6-phosphate <=> D-Fructose 6-phosphate (R00772, EC 5.3.1.8). Catalysed by mannose-6-phosphate isomerase: 124848296.
2. D-Mannose 6-phosphate <=> D-Mannose 1-phosphate (R01818, EC 5.4.2.8). Catalysed by phosphomannomutase: PMM (124844452).
3. D-Mannose 1-phosphate <=> GDP-mannose. GTP + D-Mannose 1-phosphate <=> Diphosphate + GDP-mannose (R00885, EC 2.7.7.13). Catalysed by mannose-1-phosphate guanylyltransferase: 124823940, 124831887, 124833971, 124833973, 124843588.
4. GDP-mannose <=> GDP-L-galactose (R00889, EC 5.1.3.18). Catalysed by GDP-D-mannose 3', 5'-epimerase: GME (124819469), 124845500, 124845501.
5. GDP-L-galactose <=> beta-L-Galactose 1-phosphate. GDP-L-galactose + D-Mannose 1-phosphate <=> beta-L-Galactose 1-phosphate + GDP-mannose (R07678, EC 2.7.7.69). Catalysed by GDP-L-galactose phosphorylase: 124828672, 124833993.
6. beta-L-Galactose 1-phosphate <=> L-Galactose. beta-L-Galactose 1-phosphate + H2O <=> L-Galactose + Orthophosphate (R07674, EC 3.1.3.93). Catalysed by inositol-phosphate phosphatase / L-galactose 1-phosphate phosphatase: LOC124836571 (124836571), LOC124839448 (124839448); inositol-phosphate phosphatase / L-galactose 1-phosphate phosphatase / histidinol-phosphatase: IMPL2.
7. L-Galactose <=> L-Galactono-1,4-lactone. L-Galactose + NAD+ <=> L-Galactono-1,4-lactone + NADH + H+ (R07675, EC 1.1.1.316). Catalysed by L-galactose dehydrogenase: 124824695.
8. L-Galactono-1,4-lactone <=> Ascorbate. L-Galactono-1,4-lactone + 2 Ferricytochrome c <=> Ascorbate + 2 Ferrocytochrome c + 2 H+ (R00640, EC 1.3.2.3). Catalysed by L-galactono-1,4-lactone dehydrogenase: GLDH (124840132).

## Reaction sequence 23
1. Geranylgeranyl diphosphate <=> ent-Copalyl diphosphate (R02068, EC 5.5.1.13). Catalysed by ent-copalyl diphosphate synthase: 124840706, 124845683.
2. ent-Copalyl diphosphate <=> ent-Kaurene. ent-Copalyl diphosphate <=> ent-Kaurene + Diphosphate (R05092, EC 4.2.3.19). Catalysed by ent-kaurene synthase: GA2 (124838687).
3. ent-Kaurene <=> Kaur-16-en-18-ol. ent-Kaurene + [Reduced NADPH---hemoprotein reductase] + Oxygen <=> Kaur-16-en-18-ol + [Oxidized NADPH---hemoprotein reductase] + H2O (R06291, EC 1.14.14.86). Catalysed by ent-kaurene oxidase: 124834400.
4. Kaur-16-en-18-ol <=> Kaur-16-en-18-al. Kaur-16-en-18-ol + [Reduced NADPH---hemoprotein reductase] + Oxygen <=> Kaur-16-en-18-al + [Oxidized NADPH---hemoprotein reductase] + 2 H2O (R06292, EC 1.14.14.86). Catalysed by ent-kaurene oxidase: 124834400.
5. Kaur-16-en-18-al <=> Kaur-16-en-18-oic acid. Kaur-16-en-18-al + [Reduced NADPH---hemoprotein reductase] + Oxygen <=> Kaur-16-en-18-oic acid + [Oxidized NADPH---hemoprotein reductase] + H2O (R06293, EC 1.14.14.86). Catalysed by ent-kaurene oxidase: 124834400.
6. Kaur-16-en-18-oic acid <=> ent-7alpha-Hydroxykaur-16-en-19-oic acid. Kaur-16-en-18-oic acid + [Reduced NADPH---hemoprotein reductase] + Oxygen <=> ent-7alpha-Hydroxykaur-16-en-19-oic acid + [Oxidized NADPH---hemoprotein reductase] + H2O (R06294, EC 1.14.14.107). Catalysed by ent-kaurenoic acid monooxygenase: 124823460, 124849069, 124849074, 124849081.
7. ent-7alpha-Hydroxykaur-16-en-19-oic acid <=> Gibberellin A12 aldehyde. ent-7alpha-Hydroxykaur-16-en-19-oic acid + [Reduced NADPH---hemoprotein reductase] + Oxygen <=> Gibberellin A12 aldehyde + [Oxidized NADPH---hemoprotein reductase] + 2 H2O (R06295, EC 1.14.14.107). Catalysed by ent-kaurenoic acid monooxygenase: 124823460, 124849069, 124849074, 124849081.
8. Gibberellin A12 aldehyde <=> Gibberellin A12. Gibberellin A12 aldehyde + [Reduced NADPH---hemoprotein reductase] + Oxygen <=> Gibberellin A12 + [Oxidized NADPH---hemoprotein reductase] + H2O (R06297, EC 1.14.14.107). Catalysed by ent-kaurenoic acid monooxygenase: 124823460, 124849069, 124849074, 124849081.

## Reaction sequence 24
1. Gibberellin A12 <=> Gibberellin A15 open lactone. Gibberellin A12 + 2-Oxoglutarate + Oxygen <=> Gibberellin A15 open lactone + Succinate + CO2 (R06322, EC 1.14.11.12). Catalysed by gibberellin-44 dioxygenase: LOC124820935 (124820935), LOC124824344 (124824344), LOC124835877 (124835877), LOC124839832 (124839832), 124839834, LOC124841137 (124841137), LOC124848867 (124848867).
2. Gibberellin A15 open lactone <=> Gibberellin A24. Gibberellin A15 open lactone + 2-Oxoglutarate + Oxygen <=> Gibberellin A24 + Succinate + CO2 + H2O (R06323, EC 1.14.11.12). Catalysed by gibberellin-44 dioxygenase: LOC124820935, LOC124824344, LOC124835877, LOC124839832, 124839834, LOC124841137, LOC124848867.
3. Gibberellin A24 <=> Gibberellin A9. Gibberellin A24 <=> Gibberellin A9 + CO2 (R06326, EC 1.14.11.12). Catalysed by gibberellin-44 dioxygenase: LOC124820935, LOC124824344, LOC124835877, LOC124839832, 124839834, LOC124841137, LOC124848867.
4. Gibberellin A9 <=> Gibberellin A4. Gibberellin A9 + 2-Oxoglutarate + Oxygen <=> Gibberellin A4 + Succinate + CO2 (R06336, EC 1.14.11.15). Catalysed by gibberellin 3beta-dioxygenase: LOC124827893 (124827893), LOC124828572 (124828572), LOC124835596 (124835596), LOC124844240 (124844240), LOC124844247 (124844247).
5. New starting compound: Gibberellin A53 <=> Gibberellin A44 diacid. Gibberellin A53 + 2-Oxoglutarate + Oxygen <=> Gibberellin A44 diacid + Succinate + CO2 (R05097, EC 1.14.11.12). Catalysed by gibberellin-44 dioxygenase: LOC124820935, LOC124824344, LOC124835877, LOC124839832, 124839834, LOC124841137, LOC124848867.
6. Gibberellin A44 diacid <=> Gibberellin A19. Gibberellin A44 diacid + 2-Oxoglutarate + Oxygen <=> Gibberellin A19 + Succinate + CO2 + H2O (R03806, EC 1.14.11.12). Catalysed by gibberellin-44 dioxygenase: LOC124820935, LOC124824344, LOC124835877, LOC124839832, 124839834, LOC124841137, LOC124848867.
7. Gibberellin A19 <=> Gibberellin A20. Gibberellin A19 + 2 2-Oxoglutarate + 2 Oxygen <=> Gibberellin A20 + 3 CO2 + 2 Succinate + H2O (R03807, EC 1.14.11.12). Catalysed by gibberellin-44 dioxygenase: LOC124820935, LOC124824344, LOC124835877, LOC124839832, 124839834, LOC124841137, LOC124848867.
8. Gibberellin A20 <=> Gibberellin A1. Gibberellin A20 + 2-Oxoglutarate + Oxygen <=> Gibberellin A1 + Succinate + CO2 (R03009, EC 1.14.11.15). Catalysed by gibberellin 3beta-dioxygenase: LOC124827893, LOC124828572, LOC124835596, LOC124844240, LOC124844247.

## Reaction sequence 25
1. Phosphoenolpyruvate + D-Erythrose 4-phosphate <=> 2-Dehydro-3-deoxy-D-arabino-heptonate 7-phosphate. Phosphoenolpyruvate + D-Erythrose 4-phosphate + H2O <=> 2-Dehydro-3-deoxy-D-arabino-heptonate 7-phosphate + Orthophosphate (R01826, EC 2.5.1.54). Catalysed by 3-deoxy-7-phosphoheptulonate synthase: 124826782, 124838358, 124838359, 124840169.
2. 2-Dehydro-3-deoxy-D-arabino-heptonate 7-phosphate <=> 3-Dehydroquinate. 2-Dehydro-3-deoxy-D-arabino-heptonate 7-phosphate <=> 3-Dehydroquinate + Orthophosphate (R03083, EC 4.2.3.4). Catalysed by 3-dehydroquinate synthase: LOC124835726 (124835726).
3. 3-Dehydroquinate <=> 3-Dehydroshikimate. 3-Dehydroquinate <=> 3-Dehydroshikimate + H2O (R03084, EC 4.2.1.10). Catalysed by 3-dehydroquinate dehydratase / shikimate dehydrogenase: 124824134, 124825150, 124826945, 124837570.
4. 3-Dehydroshikimate <=> Shikimate. Shikimate + NADP+ <=> 3-Dehydroshikimate + NADPH + H+ (R02413, EC 1.1.1.25). Catalysed by 3-dehydroquinate dehydratase / shikimate dehydrogenase: 124824134, 124825150, 124826945, 124837570.
5. Shikimate <=> Shikimate 3-phosphate. ATP + Shikimate <=> ADP + Shikimate 3-phosphate (R02412, EC 2.7.1.71). Catalysed by shikimate kinase: 124820678, 124826301.
6. Shikimate 3-phosphate <=> 5-O-(1-Carboxyvinyl)-3-phosphoshikimate. Phosphoenolpyruvate + Shikimate 3-phosphate <=> Orthophosphate + 5-O-(1-Carboxyvinyl)-3-phosphoshikimate (R03460, EC 2.5.1.19). Catalysed by 3-phosphoshikimate 1-carboxyvinyltransferase: 124820078.
7. 5-O-(1-Carboxyvinyl)-3-phosphoshikimate <=> Chorismate. 5-O-(1-Carboxyvinyl)-3-phosphoshikimate <=> Chorismate + Orthophosphate (R01714, EC 4.2.3.5). Catalysed by chorismate synthase: EMB1144 (124824005).

## Reaction sequence 26 (genes listed for only part of it)
1. Campesterol <=> 22alpha-Hydroxy-campesterol. Campesterol + Oxygen + [Reduced NADPH---hemoprotein reductase] <=> 22alpha-Hydroxy-campesterol + [Oxidized NADPH---hemoprotein reductase] + H2O (R07445, EC 1.14.14.178). Catalysed by steroid 22S-hydroxylase: DWF4 (124824410), 124826501.
2. 22alpha-Hydroxy-campesterol <=> (22S)-22-Hydroxycampest-4-en-3-one. 22alpha-Hydroxy-campesterol + [Reduced NADPH---hemoprotein reductase] + Oxygen <=> (22S)-22-Hydroxycampest-4-en-3-one + [Oxidized NADPH---hemoprotein reductase] + 2 H2O (R07446, EC 1.14.19.79). Catalysed by 3beta,22alpha-dihydroxysteroid 3-dehydrogenase: 124840902, 124840912, CPD (124848030).
3. (22S)-22-Hydroxycampest-4-en-3-one <=> 22alpha-Hydroxy-5alpha-campestan-3-one. (22S)-22-Hydroxycampest-4-en-3-one + NADPH + H+ <=> 22alpha-Hydroxy-5alpha-campestan-3-one + NADP+ (R07447, EC 1.3.1.22). Catalysed by steroid 5-alpha-reductase: DET2 (124836748).
4. 22alpha-Hydroxy-5alpha-campestan-3-one <=> 3-Dehydro-6-deoxoteasterone. 22alpha-Hydroxy-5alpha-campestan-3-one + [Reduced NADPH---hemoprotein reductase] + Oxygen <=> 3-Dehydro-6-deoxoteasterone + [Oxidized NADPH---hemoprotein reductase] + H2O (R07791, EC 1.14.14.147). Catalysed by 3-epi-6-deoxocathasterone 23-monooxygenase: 124819874, 124834822; 3-epi-6-deoxocathasterone 23-monooxygenase: CYP90D1 (124849044).
5. 3-Dehydro-6-deoxoteasterone <=> 6-Deoxotyphasterol. Reaction R07473.
6. 6-Deoxotyphasterol <=> 6-Deoxocastasterone. 6-Deoxotyphasterol + NADPH + H+ + Oxygen <=> 6-Deoxocastasterone + NADP+ + H2O (R07474, EC 1.14.-.-). Catalysed by typhasterol/6-deoxotyphasterol 2alpha-hydroxylase: 124820109.
7. 6-Deoxocastasterone <=> 6alpha-Hydroxycastasterone. 6-Deoxocastasterone + Oxygen + [Reduced NADPH---hemoprotein reductase] <=> 6alpha-Hydroxycastasterone + H2O + [Oxidized NADPH---hemoprotein reductase] (R07450, EC 1.14.14.179). Catalysed by brassinosteroid 6-oxygenase: 124819671, 124832523, 124839185.
8. 6alpha-Hydroxycastasterone <=> Castasterone. 6alpha-Hydroxycastasterone + Oxygen + [Reduced NADPH---hemoprotein reductase] <=> Castasterone + 2 H2O + [Oxidized NADPH---hemoprotein reductase] (R07451, EC 1.14.14.179). Catalysed by brassinosteroid 6-oxygenase: 124819671, 124832523, 124839185.

## Reaction sequence 27
1. Chorismate <=> Anthranilate. Chorismate + Ammonia <=> Anthranilate + Pyruvate + H2O (R00985, EC 4.1.3.27). Catalysed by anthranilate synthase component I: 124840793, 124840956, 124846466; anthranilate synthase component II: 124829439, 124829532. Alternatively: Chorismate + L-Glutamine <=> Anthranilate + Pyruvate + L-Glutamate (R00986, EC 4.1.3.27). Catalysed by anthranilate synthase component I: 124840793, 124840956, 124846466; anthranilate synthase component II: 124829439, 124829532.
2. Anthranilate <=> N-(5-Phospho-D-ribosyl)anthranilate. N-(5-Phospho-D-ribosyl)anthranilate + Diphosphate <=> Anthranilate + 5-Phospho-alpha-D-ribose 1-diphosphate (R01073, EC 2.4.2.18). Catalysed by anthranilate phosphoribosyltransferase: TRP1 (124824088).
3. N-(5-Phospho-D-ribosyl)anthranilate <=> 1-(2-Carboxyphenylamino)-1-deoxy-D-ribulose 5-phosphate (R03509, EC 5.3.1.24). Catalysed by phosphoribosylanthranilate isomerase: 124823366.
4. 1-(2-Carboxyphenylamino)-1-deoxy-D-ribulose 5-phosphate <=> Indoleglycerol phosphate. 1-(2-Carboxyphenylamino)-1-deoxy-D-ribulose 5-phosphate <=> Indoleglycerol phosphate + CO2 + H2O (R03508, EC 4.1.1.48). Catalysed by indole-3-glycerol phosphate synthase: 124830700.
5. Indoleglycerol phosphate <=> L-Tryptophan. L-Serine + Indoleglycerol phosphate <=> L-Tryptophan + D-Glyceraldehyde 3-phosphate + H2O (R02722, EC 4.2.1.20). Catalysed by tryptophan synthase alpha chain: 124829684, 124835820; tryptophan synthase beta chain: 124820894; tryptophan synthase beta chain: 124839581.

## Reaction sequence 28
1. Uracil <=> 5,6-Dihydrouracil. 5,6-Dihydrouracil + NADP+ <=> Uracil + NADPH + H+ (R00978, EC 1.3.1.2). Catalysed by dihydropyrimidine dehydrogenase (NADP+): PYD1 (124829698).
2. 5,6-Dihydrouracil <=> 3-Ureidopropionate. 5,6-Dihydrouracil + H2O <=> 3-Ureidopropionate (R02269, EC 3.5.2.2). Catalysed by dihydropyrimidinase: 124846542.
3. 3-Ureidopropionate <=> beta-Alanine. 3-Ureidopropionate + H2O <=> beta-Alanine + CO2 + Ammonia (R00905, EC 3.5.1.6). Catalysed by beta-ureidopropionase: BETA-UP (124827619).
4. New starting compound: Thymine <=> (R)-5,6-Dihydrothymine. (R)-5,6-Dihydrothymine + NADP+ <=> Thymine + NADPH + H+ (R01415, EC 1.3.1.2). Catalysed by dihydropyrimidine dehydrogenase (NADP+): PYD1.
5. (R)-5,6-Dihydrothymine <=> (R)-3-Ureidoisobutyrate. (R)-5,6-Dihydrothymine + H2O <=> (R)-3-Ureidoisobutyrate (R03055, EC 3.5.2.2). Catalysed by dihydropyrimidinase: 124846542.
6. (R)-3-Ureidoisobutyrate <=> (R)-3-Amino-2-methylpropanoate. (R)-3-Ureidoisobutyrate + H2O <=> (R)-3-Amino-2-methylpropanoate + CO2 + Ammonia (R04666, EC 3.5.1.6). Catalysed by beta-ureidopropionase: BETA-UP.

## Reaction sequence 29
1. Phosphoenolpyruvate <=> Oxaloacetate. Orthophosphate + Oxaloacetate <=> H2O + Phosphoenolpyruvate + CO2 (R00345, EC 4.1.1.31). Catalysed by phosphoenolpyruvate carboxylase: 124822808, PPC4 (124828634), 124829588, 124836697, 124848039, 124848707.
2. Oxaloacetate <=> L-Aspartate. L-Aspartate + 2-Oxoglutarate <=> Oxaloacetate + L-Glutamate (R00355, EC 2.6.1.1). Catalysed by aspartate aminotransferase, chloroplastic: ASP5 (124825265); aspartate aminotransferase, cytoplasmic: ASP3 (124820643); aspartate aminotransferase, mitochondrial: 124831969, ASP1 (124844149).
3. L-Aspartate <=> Oxaloacetate. Reaction R00355 (ASP5, ASP3, 124831969, ASP1), as in step 2 of reaction sequence 29.
4. Oxaloacetate <=> (S)-Malate. (S)-Malate + NAD+ <=> Oxaloacetate + NADH + H+ (R00342, EC 1.1.1.37). Catalysed by malate dehydrogenase: 124842792, 124843944; malate dehydrogenase: 124824694, MDH (124826986), MMDH1 (124830779).
5. (S)-Malate <=> Pyruvate. (S)-Malate + NAD+ <=> Pyruvate + CO2 + NADH + H+ (R00214, EC 1.1.1.39). Catalysed by malate dehydrogenase (decarboxylating): 124820019, NAD-ME1 (124828028), NAD-ME2 (124828184).
6. Pyruvate <=> L-Alanine. L-Alanine + 2-Oxoglutarate <=> Pyruvate + L-Glutamate (R00258, EC 2.6.1.2). Catalysed by alanine transaminase: 124846948; glutamate--glyoxylate aminotransferase: 124833860.
7. L-Alanine <=> Pyruvate. Reaction R00258 (124846948, 124833860), as in step 6 of reaction sequence 29.
8. Pyruvate <=> Phosphoenolpyruvate. ATP + Pyruvate + Orthophosphate <=> AMP + Phosphoenolpyruvate + Diphosphate (R00206, EC 2.7.9.1). Catalysed by pyruvate, orthophosphate dikinase: PPDK (124827177), 124827179.

## Reaction sequence 30
1. UDP <=> dUDP. Reaction R02018 (124846402, 124847975, TSO2, RNR2A, 124842437), as in step 7 of reaction sequence 21.
2. dUDP <=> dUTP. Reaction R02331 (124824205, 124824207, NDPK2, NDPK1), as in step 8 of reaction sequence 21.
3. dUTP <=> dUMP. dUTP + H2O <=> dUMP + Diphosphate (R02100, EC 3.6.1.23). Catalysed by dUTP diphosphatase: DUT1 (124842389), 124842394.
4. dUMP <=> dTMP. dUMP + 5,10-Methylenetetrahydrofolate <=> Dihydrofolate + dTMP (R02101, EC 2.1.1.45). Catalysed by dihydrofolate reductase / thymidylate synthase: 124828953, 124831564, 124837385.
5. dTMP <=> dTDP. ATP + dTMP <=> ADP + dTDP (R02094, EC 2.7.4.9). Catalysed by dTMP kinase: ZEU1 (124834670).
6. dTDP <=> dTTP. ATP + dTDP <=> ADP + dTTP (R02093, EC 2.7.4.6). Catalysed by nucleoside-diphosphate kinase: 124824205, 124824207, NDPK2, NDPK1.

## Reaction sequence 31
1. L-Glutamate <=> N-Acetyl-L-glutamate. Acetyl-CoA + L-Glutamate <=> CoA + N-Acetyl-L-glutamate (R00259, EC 2.3.1.1). Catalysed by amino-acid N-acetyltransferase: 124819748, 124826324, 124833031.
2. N-Acetyl-L-glutamate <=> N-Acetyl-L-glutamate 5-phosphate. ATP + N-Acetyl-L-glutamate <=> ADP + N-Acetyl-L-glutamate 5-phosphate (R02649, EC 2.7.2.8). Catalysed by acetylglutamate kinase: NAGK (124825691).
3. N-Acetyl-L-glutamate 5-phosphate <=> N-Acetyl-L-glutamate 5-semialdehyde. N-Acetyl-L-glutamate 5-semialdehyde + Orthophosphate + NADP+ <=> N-Acetyl-L-glutamate 5-phosphate + NADPH + H+ (R03443, EC 1.2.1.38). Catalysed by N-acetyl-gamma-glutamyl-phosphate reductase: 124847006.
4. N-Acetyl-L-glutamate 5-semialdehyde <=> N-Acetylornithine. N-Acetylornithine + 2-Oxoglutarate <=> N-Acetyl-L-glutamate 5-semialdehyde + L-Glutamate (R02283, EC 2.6.1.11). Catalysed by acetylornithine aminotransferase: 124835961.
5. N-Acetylornithine <=> L-Ornithine. N-Acetylornithine + H2O <=> Acetate + L-Ornithine (R00669, EC 3.5.1.14, 3.5.1.16). Catalysed by acetylornithine deacetylase: 124823490; aminoacylase: 124839895, 124848349.

## Reaction sequence 32
1. IMP <=> Xanthosine 5'-phosphate. IMP + NAD+ + H2O <=> Xanthosine 5'-phosphate + NADH + H+ (R01130, EC 1.1.1.205). Catalysed by IMP dehydrogenase: 124838698.
2. Xanthosine 5'-phosphate <=> GMP. ATP + Xanthosine 5'-phosphate + Ammonia <=> AMP + Diphosphate + GMP (R01230, EC 6.3.5.2). Catalysed by GMP synthase (glutamine-hydrolysing): 124830562. Alternatively: ATP + Xanthosine 5'-phosphate + L-Glutamine + H2O <=> AMP + Diphosphate + GMP + L-Glutamate (R01231, EC 6.3.5.2). Catalysed by GMP synthase (glutamine-hydrolysing): 124830562.
3. GMP <=> GDP. ATP + GMP <=> ADP + GDP (R00332, EC 2.7.4.8). Catalysed by guanylate kinase: 124832367, 124842336, 124848596.
4. GDP <=> GTP. ATP + GDP <=> ADP + GTP (R00330, EC 2.7.4.6). Catalysed by nucleoside-diphosphate kinase: 124824205, 124824207, NDPK2, NDPK1.

## Reaction sequence 33
1. UMP <=> UDP. ATP + UMP <=> ADP + UDP (R00158, EC 2.7.4.14, 2.7.4.22). Catalysed by uridylate kinase: 124833363; UMP-CMP kinase: 124840569, 124840570, 124844412.
2. UDP <=> UTP. ATP + UDP <=> ADP + UTP (R00156, EC 2.7.4.6). Catalysed by nucleoside-diphosphate kinase: 124824205, 124824207, NDPK2, NDPK1.
3. UTP <=> CTP. ATP + UTP + Ammonia <=> ADP + Orthophosphate + CTP (R00571, EC 6.3.4.2). Catalysed by CTP synthase: 124826549, 124844206, 124845621, 124846835. Alternatively: ATP + UTP + L-Glutamine + H2O <=> ADP + Orthophosphate + CTP + L-Glutamate (R00573, EC 6.3.4.2). Catalysed by CTP synthase: 124826549, 124844206, 124845621, 124846835.
4. CTP <=> CDP. ATP + CDP <=> ADP + CTP (R00570, EC 2.7.4.6). Catalysed by nucleoside-diphosphate kinase: 124824205, 124824207, NDPK2, NDPK1.

## Reaction sequence 34
1. L-Phenylalanine <=> trans-Cinnamate. Reaction R00697 (124820676, 124820899, 124830268, 124830269, 124830270, 124830276, 124835178, 124835449, 124847222, 124847223), as in step 1 of reaction sequence 5.
2. trans-Cinnamate <=> 4-Coumarate. Reaction R02253 (124828697, 124830235, 124843217), as in step 2 of reaction sequence 5.
3. 4-Coumarate <=> p-Coumaroyl-CoA. Reaction R01616 (124820480, 124821864, 124826919, 124834000, 124835102, 124835105, 124835107, 124837978, ACOS5, 124840409, 124842685, 124843272, 124844293, 124847644), as in step 4 of reaction sequence 5.
4. p-Coumaroyl-CoA <=> Naringenin chalcone. p-Coumaroyl-CoA + 3 Malonyl-CoA <=> Naringenin chalcone + 4 CoA + 3 CO2 (R01613, EC 2.3.1.74). Catalysed by chalcone synthase: LOC124820777 (124820777), LOC124820778 (124820778), LOC124823398 (124823398), 124823446, 124827397, 124836030, LOC124841157 (124841157), LOC124844025 (124844025), 124844026, 124844028, LOC124845001 (124845001), LOC148197846 (148197846).
5. Naringenin chalcone <=> Naringenin. Naringenin <=> Naringenin chalcone (R02446, EC 5.5.1.6). Catalysed by chalcone isomerase: CHIL (124821786), 124846774.

## Reaction sequence 35
1. L-Tyrosine <=> 3-(4-Hydroxyphenyl)pyruvate. L-Tyrosine + 2-Oxoglutarate <=> 3-(4-Hydroxyphenyl)pyruvate + L-Glutamate (R00734, EC 2.6.1.1, 2.6.1.5, 2.6.1.9). Catalysed by aspartate aminotransferase, chloroplastic: ASP5; tyrosine aminotransferase: 124832073; histidinol-phosphate aminotransferase: LOC124839573, LOC148200598; aspartate aminotransferase, cytoplasmic: ASP3; aspartate aminotransferase, mitochondrial: 124831969, ASP1; bifunctional aspartate aminotransferase and glutamate/aspartate-prephenate aminotransferase: 124846732, 124847293.
2. 3-(4-Hydroxyphenyl)pyruvate <=> Homogentisate. 3-(4-Hydroxyphenyl)pyruvate + Oxygen <=> Homogentisate + CO2 (R02521, EC 1.13.11.27). Catalysed by 4-hydroxyphenylpyruvate dioxygenase: PDS1 (124820942).
3. Homogentisate <=> 4-Maleylacetoacetate. Homogentisate + Oxygen <=> 4-Maleylacetoacetate (R02519, EC 1.13.11.5). Catalysed by homogentisate 1,2-dioxygenase: HGO (124827969).
4. 4-Maleylacetoacetate <=> 4-Fumarylacetoacetate (R03181, EC 5.2.1.2). Catalysed by maleylacetoacetate isomerase: LOC124824705 (124824705), LOC124824706 (124824706), LOC124828139 (124828139).
5. 4-Fumarylacetoacetate <=> Acetoacetate + Fumarate. Acetoacetate + Fumarate <=> 4-Fumarylacetoacetate + H2O (R01364, EC 3.7.1.2). Catalysed by fumarylacetoacetase: 124832976.

## Reaction sequence 36
1. L-Aspartate <=> Iminoaspartate. L-Aspartate + Oxygen <=> Iminoaspartate + Hydrogen peroxide (R00481, EC 1.4.3.16). Catalysed by L-aspartate oxidase: AO (124836726).
2. Iminoaspartate <=> Quinolinate. Quinolinate + 2 H2O + Orthophosphate <=> Iminoaspartate + Glycerone phosphate (R04292, EC 2.5.1.72). Catalysed by quinolinate synthase: QS (124841344).
3. Quinolinate <=> Nicotinate D-ribonucleotide. Nicotinate D-ribonucleotide + Diphosphate + CO2 <=> Quinolinate + 5-Phospho-alpha-D-ribose 1-diphosphate (R03348, EC 2.4.2.19). Catalysed by nicotinate-nucleotide pyrophosphorylase (carboxylating): QPT (124848057).
4. Nicotinate D-ribonucleotide <=> Deamino-NAD+. ATP + Nicotinate D-ribonucleotide <=> Diphosphate + Deamino-NAD+ (R03005, EC 2.7.7.1, 2.7.7.18). Catalysed by nicotinamide mononucleotide adenylyltransferase: 124844480.
5. Deamino-NAD+ <=> NAD+. ATP + Deamino-NAD+ + L-Glutamine + H2O <=> AMP + Diphosphate + NAD+ + L-Glutamate (R00257, EC 6.3.5.1). Catalysed by NAD+ synthase (glutamine-hydrolysing): LOC124824231 (124824231).

## Reaction sequence 37
1. Pantothenate <=> D-4'-Phosphopantothenate. ATP + Pantothenate <=> ADP + D-4'-Phosphopantothenate (R03018, EC 2.7.1.33). Catalysed by type II pantothenate kinase: PANK1 (124821718), 124842140.
2. D-4'-Phosphopantothenate <=> (R)-4'-Phosphopantothenoyl-L-cysteine. ATP + D-4'-Phosphopantothenate + L-Cysteine <=> AMP + Diphosphate + (R)-4'-Phosphopantothenoyl-L-cysteine (R04230, EC 6.3.2.51). Catalysed by phosphopantothenate---cysteine ligase (ATP): 124846063.
3. (R)-4'-Phosphopantothenoyl-L-cysteine <=> Pantetheine 4'-phosphate. (R)-4'-Phosphopantothenoyl-L-cysteine <=> Pantetheine 4'-phosphate + CO2 (R03269, EC 4.1.1.36). Catalysed by phosphopantothenoylcysteine decarboxylase: 124820396, 124821411, 124823580, 124848433.
4. Pantetheine 4'-phosphate <=> Dephospho-CoA. ATP + Pantetheine 4'-phosphate <=> Diphosphate + Dephospho-CoA (R03035, EC 2.7.7.3). Catalysed by pantetheine-phosphate adenylyltransferase: 124830071, LOC148192043 (148192043).
5. Dephospho-CoA <=> CoA. ATP + Dephospho-CoA <=> ADP + CoA (R00130, EC 2.7.1.24). Catalysed by dephospho-CoA kinase: 124828123.

## Reaction sequence 38
1. Pimeloyl-[acyl-carrier protein] <=> 8-Amino-7-oxononanoate. Pimeloyl-[acyl-carrier protein] + L-Alanine <=> 8-Amino-7-oxononanoate + Acyl-carrier protein + CO2 (R10124, EC 2.3.1.47). Catalysed by 8-amino-7-oxononanoate synthase: BIOF (124832642).
2. New starting compound: Pimeloyl-CoA <=> 8-Amino-7-oxononanoate. Pimeloyl-CoA + L-Alanine <=> 8-Amino-7-oxononanoate + CoA + CO2 (R03210, EC 2.3.1.47). Catalysed by 8-amino-7-oxononanoate synthase: BIOF.

This pathway is Metabolic pathways - Vigna umbellata (ricebean).
KEGG pathway vum01100
